Pathway: Two-component system - Campylobacter jejuni subsp. jejuni PT14
KEGG pathway cjp02020
Organism: Campylobacter jejuni subsp. jejuni PT14 (Prokaryotes > Bacteria > Campylobacterota > Campylobacter)
Genes are placed on KEGG's reference pathway by orthology. The organism may not use every step.
Class: Environmental Information Processing > Signal transduction

Interactions and regulation (reference wiring, genes placed by orthology)
* Key: -> activation, -| inhibition, => induced expression, =| repressed expression, --- binding, -+- dissociation, ..> indirect effect, -/- lost interaction, ... state change.
* Potassium cation -> A911_03305 [kdpD]
* the complex of A911_01370 [cheA] + A911_00090 [mcp] group (A911_00090 [mcp], A911_00695 [mcp], A911_01265 [mcp], A911_04600 [mcp], A911_05375 [mcp], A911_07255 [mcp], A911_07520 [mcp]) + A911_01365 [cheW] -> A911_05415 [cheY]; A911_04465 [cheB]; A911_01375 [cheV] (phosphorylation)
* A911_04465 [cheB] -| A911_00090 [mcp] group (demethylation)
* A911_04460 [cheR] -> A911_00090 [mcp] group (methylation)

Genes
* A911_02995: phosphate ABC transporter substrate-binding protein [K02040]
* A911_05960: serine protease (protease DO) [K04771; EC 3.4.21.107]
* A911_03515: flagellin [K02406]
* A911_06500: flagellin [K02406]
* A911_06505: flagellin [K02406]
* fliA (A911_00290): flagellar biosynthesis sigma factor [K02405]
* A911_01630: flagellar motor protein MotA [K02556]
* A911_03305: truncated KdpD protein [K07646; EC 2.7.13.3]
* A911_03290: potassium-transporting ATPase subunit B [K01547; EC 7.2.2.6]
* dnaA (A911_00005): chromosomal replication initiation protein [K02313]
* A911_03270: anaerobic C4-dicarboxylate transporter [K07792]
* A911_05340: carbon storage regulator [K03563]
* A911_06640: GlnD family protein [K00990; EC 2.7.7.59]
* A911_03410: glutamine synthetase [K01915; EC 6.3.1.2]
* A911_05780: C4-dicarboxylate transport protein [K11103]
* A911_03265: RNA polymerase factor sigma-54 [K03092]
* A911_06145: Ni/Fe-hydrogenase, b-type cytochrome subunit [K03620]
* A911_04460: chemotaxis protein methyltransferase CheR [K00575; EC 2.1.1.80]
* A911_00090: methyl-accepting chemotaxis protein [K03406]
* A911_00695: Methyl-accepting chemotaxis signal transduction protein [K03406]
* A911_01265: methyl-accepting chemotaxis protein [K03406]
* A911_04600: methyl-accepting chemotaxis protein [K03406]
* A911_05375: MCP-type signal transduction protein [K03406]
* A911_07255: putative MCP-type signal transduction protein [K03406]
* A911_07520: methyl-accepting chemotaxis signal transduction protein [K03406]
* A911_01365: purine-binding chemotaxis protein CheW [K03408]
* A911_01370: chemotaxis protein CheA [K03407; EC 2.7.13.3]
* A911_05415: chemotaxis protein CheY [K03413]
* A911_04465: putative MCP protein-glutamate methylesterase [K03412; EC 3.1.1.61, 3.5.1.44]
* A911_01375: chemotaxis protein CheV [K03415]
* A911_05750: ubiquinol-cytochrome c reductase, iron-sulfur subunit [K00411; EC 7.1.1.8]
* A911_05745: putative ubiquinol-cytochrome C reductase cytochrome B subunit [K00412]
* A911_05740: ubiquinol cytochrome c oxidoreductase, cytochrome c1 subunit [K00413]
* A911_05585: cytochrome c553 [K08738]
* A911_07180: cbb3-type cytochrome c oxidase subunit I [K00404; EC 7.1.1.9]
* A911_07175: cbb3-type cytochrome c oxidase subunit II [K00405]
* A911_07170: cytochrome c oxidase, cbb3-type, subunit IV [K00407]
* A911_07165: cytochrome c oxidase, cbb3-type, subunit III [K00406]
* A911_00385: cytochrome d ubiquinol oxidase, subunit I [K00425; EC 7.1.1.7]
* A911_00390: cytochrome d ubiquinol oxidase, subunit II [K00426; EC 7.1.1.7]
* A911_04980: hypothetical protein [K12340]
* A911_06110: phosphotyrosine protein phosphatase [K25307; EC 3.1.3.48]
